Fatty Acid Degradation in an organism or community that the file does not name
Subsystem of GFM_TBepimetabat3256_SEED_model (celawson87/reverseEcology), a genome-scale metabolic model of an organism or community that the file does not name. It holds 3 reactions and 18 genes.
The model file names no subsystems; reactions are grouped by the subsystem or pathway that their identifiers have in BiGG, VMH, KEGG or MetaCyc, so a group may be only a fragment of its pathway.

1. (S)-3-Hydroxybutanoyl-CoA:NAD+ oxidoreductase, EC 1.1.1.35
   (S)-3-Hydroxybutyryl-CoA + NAD <-> H+ + NADH + Acetoacetyl-CoA  (cytosol_0)
   Genes: unknown gene and kb|g.236059.CDS.338

2. Acetyl-CoA:acetyl-CoA C-acetyltransferase, EC 2.3.1.16
   2 Acetyl-CoA <-> CoA + Acetoacetyl-CoA  (cytosol_0)
   Genes: (kb|g.236059.CDS.1145 or kb|g.236059.CDS.910 or kb|g.236059.CDS.1330 or kb|g.236059.CDS.911 or kb|g.236059.CDS.1168 or kb|g.236059.CDS.1628) or (kb|g.236059.CDS.1145 or kb|g.236059.CDS.910 or kb|g.236059.CDS.1330 or kb|g.236059.CDS.911 or kb|g.236059.CDS.1168 or kb|g.236059.CDS.1628)

3. (S)-3-Hydroxybutanoyl-CoA hydro-lyase, EC 4.2.1.17
   (S)-3-Hydroxybutyryl-CoA <-> Crotonyl-CoA + H2O  (cytosol_0)
   Genes: kb|g.236059.CDS.1676 or kb|g.236059.CDS.1146 or kb|g.236059.CDS.731 or kb|g.236059.CDS.188 or kb|g.236059.CDS.1521 or kb|g.236059.CDS.292 or kb|g.236059.CDS.559 or kb|g.236059.CDS.85 or kb|g.236059.CDS.228 or kb|g.236059.CDS.502 or kb|g.236059.CDS.1408